De Novo Triacylglycerol Biosynthesis TG(18:1(9Z)/18:1(9Z)/20:0) (SMP0066378, PW067388)

Organism: Mus musculus
Category: Metabolic

Description
A triglyceride (TG, triacylglycerol, TAG, or triacylglyceride) is an ester derived from glycerol and three fatty acids. Triglycerides are the main constituents of body fat in humans and other animals, as well as vegetable fat. They are also present in the blood to enable the bidirectional transference of adipose fat and blood glucose from the liver, and are a major component of human skin oils (Wikipedia). De novo biosynthesis of triglycerides is also known as the phosphatidic acid pathway, and it is mainly associated with the liver and adipose tissue. All membrane-localized enzymes are coloured dark green in the image. First, dihydroxyacetone phosphate (or glycerone phosphate) from glycolysis is used by the cytosolic enzyme glycerol-3-phosphate dehydrogenase [NAD(+)] to synthesize sn-glycerol 3-phosphate. Second, the mitochondrial outer membrane enzyme glycerol-3-phosphate acyltransferase esterifies an acyl-group to the sn-1 position of sn-glycerol 3-phosphate to form 1-acyl-sn-glycerol 3-phosphate (lysophosphatidic acid or LPA). The next three steps are localized to the endoplasmic reticulum membrane. The enzyme 1-acyl-sn-glycerol-3-phosphate acyltransferase converts LPA into phosphatidic acid (1,2-diacyl-sn-glycerol 3-phosphate) by esterifying an acyl-group to the sn-2 position of the glycerol backbone. Next, magnesium-dependent phosphatidate phosphatase catalyzes the conversion of phosphatidic acid into diacylglycerol. Last, the enzyme diacylglycerol O-acyltransferase synthesizes triacylglycerol from diacylglycerol and a fatty acyl-CoA.

Reactions and transport
1. NADH + Dihydroxyacetone phosphate + Hydrogen Ion => NAD + Glycerol 3-phosphate; catalyst: Glycerol-3-phosphate dehydrogenase [NAD(+)], cytoplasmic (Gpd1)
2. Oleoyl-CoA + Glycerol 3-phosphate => Coenzyme A + LPA(18:1(9Z)/0:0); catalyst: Glycerol-3-phosphate acyltransferase 1, mitochondrial (Gpam)
3. Transport: LPA(18:1(9Z)/0:0) [Mitochondrial Outer Membrane] => LPA(18:1(9Z)/0:0) [Endoplasmic Reticulum Membrane]
4. LPA(18:1(9Z)/0:0) + Oleoyl-CoA => Coenzyme A + PA(18:1(9Z)/18:1(9Z)); catalyst: 1-acyl-sn-glycerol-3-phosphate acyltransferase beta (Agpat2)
5. Water + PA(18:1(9Z)/18:1(9Z)) => DG(18:1(9Z)/18:1(9Z)/0:0) + Phosphate; catalyst: Phosphatidate phosphatase LPIN1 (Lpin1)
6. Eicosanoyl-CoA + DG(18:1(9Z)/18:1(9Z)/0:0) => Coenzyme A + TG(18:1(9Z)/18:1(9Z)/20:0)[iso3]; catalyst: Diacylglycerol O-acyltransferase 1 (Dgat1)

Linked pathways
Glycolysis via Dihydroxyacetone phosphate

Proteins
Diacylglycerol O-acyltransferase 1 (Dgat1, Q9Z2A7); Glycerol-3-phosphate acyltransferase 1, mitochondrial (Gpam, Q61586); Phosphatidate phosphatase LPIN1 (Lpin1, Q91ZP3); 1-acyl-sn-glycerol-3-phosphate acyltransferase beta (Agpat2, Q8K3K7); Glycerol-3-phosphate dehydrogenase [NAD(+)], cytoplasmic (Gpd1, P13707)

Metabolites
Coenzyme A; DG(18:1(9Z)/18:1(9Z)/0:0); Dihydroxyacetone phosphate; Eicosanoyl-CoA; Glycerol 3-phosphate; Hydrogen Ion; LPA(18:1(9Z)/0:0); NAD; NADH; Oleoyl-CoA; PA(18:1(9Z)/18:1(9Z)); Phosphate; TG(18:1(9Z)/18:1(9Z)/20:0)[iso3]; Water